Clostridium ljungdahlii DSM 13528 (matthiaskoenig/cy3sbml): Alternate Carbon Metabolism
Organism: Clostridium ljungdahlii DSM 13528
4 reactions and 6 genes.

1. Phosphoglucomutase, EC 5.4.2.2, 5.4.2.5, 5.4.2.8
   D-Glucose 1-phosphate ⇌ D-Glucose 6-phosphate  (cytosol)
   Genes: CLJU_RS19260

2. UDPglucose 4-epimerase, EC 5.1.3.2
   UDPglucose ⇌ UDPgalactose  (cytosol)
   Genes: CLJU_RS10655

3. Alcohol dehydrogenase (ethanol), EC 1.1.1.1, 1.1.1.71
   Ethanol + NAD+ ⇌ Acetaldehyde + H+ + NADH  (cytosol)
   Genes: CLJU_RS08100 or CLJU_RS05830 or CLJU_RS08095

4. Alcohol dehydrogenase (ethanol, NADP)
   Acetaldehyde + H+ + NADPH → Ethanol + NADP+  (cytosol)
   Genes: CLJU_RS12245